Cardiolipin Biosynthesis CL(18:2(9Z,12Z)/20:2(11Z,14Z)/22:5(4Z,7Z,10Z,13Z,16Z)/22:6(4Z,7Z,10Z,13Z,16Z,19Z)) (SMP0218086)

Organism: Homo sapiens
Category: Metabolite Pathway / Metabolic

Description
Cardiolipin (CL) is an important component of the inner mitochondrial membrane where it constitutes about 20% of the total lipid composition. It is essential for the optimal function of numerous enzymes that are involved in mitochondrial energy metabolism (Wikipedia). Cardiolipin biosynthesis occurs mainly in the mitochondria, but there also exists an alternative synthesis route for CDP-diacylglycerol that takes place in the endoplasmic reticulum. This second route may supplement this pathway. All membrane-localized enzymes are coloured dark green in the image. First, dihydroxyacetone phosphate (or glycerone phosphate) from glycolysis is used by the cytosolic enzyme glycerol-3-phosphate dehydrogenase [NAD(+)] to synthesize sn-glycerol 3-phosphate. Second, the mitochondrial outer membrane enzyme glycerol-3-phosphate acyltransferase esterifies an acyl-group to the sn-1 position of sn-glycerol 3-phosphate to form 1-acyl-sn-glycerol 3-phosphate (lysophosphatidic acid or LPA). Third, the enzyme 1-acyl-sn-glycerol-3-phosphate acyltransferase converts LPA into phosphatidic acid (PA or 1,2-diacyl-sn-glycerol 3-phosphate) by esterifying an acyl-group to the sn-2 position of the glycerol backbone. PA is then transferred to the inner mitochondrial membrane to continue cardiolipin synthesis. Fourth, magnesium-dependent phosphatidate cytidylyltransferase catalyzes the conversion of PA into CDP-diacylglycerol. Fifth, CDP-diacylglycerol--glycerol-3-phosphate 3-phosphatidyltransferase synthesizes phosphatidylglycerophosphate (PGP). Sixth, phosphatidylglycerophosphatase and protein-tyrosine phosphatase dephosphorylates PGP to form phosphatidylglycerol (PG). Last, cardiolipin synthase catalyzes the synthesis of cardiolipin by transferring a phosphatidyl group from a second CDP-diacylglycerol to PG. It requires a divalent metal cation cofactor.

References
PMID 16678169, PMID 21173190, PMID 22409430, PMID 18238778, PMID 16460752, PMID 24549054, PMID 7772607, PMID 14702039, PMID 17974005